glutaminyl-tRNAgln biosynthesis via transamidation in an organism or community that the file does not name
Subsystem of GCA_025148125.1 (dienerlab/2026_strain_course), a genome-scale metabolic model of an organism or community that the file does not name. It holds 5 reactions and 3 genes.

- H2O + L-Glutamine -> NH3 + L-Glutamate in the cytosol. L-Glutamine amidohydrolase (EC 3.5.1.38, 3.5.1.2), encoded by CP102267_1_2269.
- ATP + L-Glutamate + tRNA-Glu -> PPi + H+ + AMP + L-Glutamyl-tRNA-Glu in the cytosol. L-Glutamate:tRNA(Glu) ligase (AMP-forming) (EC 6.1.1.17), encoded by CP102267_1_2773.
- H2O + L-Asparagine -> NH3 + L-Aspartate in the cytosol. L-Asparagine amidohydrolase (EC 3.5.1.38, 3.5.1.2), encoded by CP102267_1_2269.
- L-Aspartate -> NH3 + Fumarate in the cytosol. L-Aspartate ammonia-lyase (EC 4.3.1.1), encoded by CP102267_1_2269 or CP102267_1_377.
- H2O + D-Glutamine -> NH3 + D-Glutamate in the cytosol. D-Glutamine amidohydrolase (EC 3.5.1.38, 3.5.1.2), encoded by CP102267_1_2269.